One subsystem of bin_26_operams (gzampieri/coco_paper), a genome-scale metabolic model of an organism or community that the file does not name: 7 reactions and 5 genes.
The model file names no subsystems; reactions are grouped by the subsystem or pathway that their identifiers have in BiGG, VMH, KEGG or MetaCyc, so a group may be only a fragment of its pathway.

1. Imidazole glycerol 3 phosphate synthase, EC 2.4.2.-, 4.1.3.-, 4.3.2.
   L-Glutamine + 5-[(5-phospho-1-deoxyribulos-1-ylamino)methylideneamino]-1-(5-phosphoribosyl)imidazole-4-carboxamide -> 5-Amino-1-(5-Phospho-D-ribosyl)imidazole-4-carboxamide + D-erythro-1-(Imidazol-4-yl)glycerol 3-phosphate + L-Glutamate + 2 H+  (cytosol)
   Genes: bin_26_operams__4_90

2. Imidazoleglycerol phosphate dehydratase, EC 4.2.1.19
   D-erythro-1-(Imidazol-4-yl)glycerol 3-phosphate + H+ -> H2O + 3-(Imidazol-4-yl)-2-oxopropyl phosphate  (cytosol)
   Genes: bin_26_operams__4_31

3. Histidinol phosphate transaminase, EC 2.6.1.9
   L-Glutamate + 3-(Imidazol-4-yl)-2-oxopropyl phosphate -> 2-Oxoglutarate + H+ + L-Histidinol phosphate  (cytosol)
   Genes: bin_26_operams__4_67

4. Ornithine transacetylase, EC 2.3.1.35
   N2-Acetyl-L-ornithine + L-Glutamate <-> N-Acetyl-L-glutamate + L Ornithine  (cytosol)

5. Ornithine carbamoyltransferase, EC 2.1.3.3
   Carbamoyl phosphate + L Ornithine <-> L-Citrulline + H+ + Phosphate  (cytosol)
   Genes: bin_26_operams__4_16

6. Tryptophanase  L cysteine, EC 4.4.1.1, 4.4.1.28, 4.4.1.8
   L-Cysteine + H2O -> H+ + Hydrogen sulfide + Ammonium + Pyruvate  (cytosol)
   Genes: bin_26_operams__5_95

7. 2 keto 4 methylthiobutyrate transamination
   L-Aspartate + 2-keto-4-methylthiobutyrate -> L-Methionine + Oxaloacetate  (cytosol)

Subsystem: Amino acids and related molecules